Pentose phosphate pathway in Oscillibacter sp. CAG:155 (metagenomic species pangenome msp_0391)
Subsystem of Gut microbiome atlas model msp_0391, a genome-scale metabolic model of Oscillibacter sp. CAG:155 (metagenomic species pangenome msp_0391). It holds 16 reactions.
The model file names no subsystems; reactions are grouped by the subsystem or pathway that their identifiers have in BiGG, VMH, KEGG or MetaCyc, so a group may be only a fragment of its pathway.

1. ATP:D-ribose 5-phosphotransferase, EC 2.7.1.15
   ATP + D-Ribose -> ADP + ribose-5-phosphate  (cytosol)

2. ATP:D-ribose-5-phosphate pyrophosphotransferase, EC 2.7.6.1
   ATP + ribose-5-phosphate -> AMP + PRPP  (cytosol)

3. D-Ribose-5-phosphate ketol-isomerase, EC 5.3.1.6
   ribose-5-phosphate <-> D-Ribulose5-phosphate  (cytosol)

4. 6-Phospho-D-gluconate:NADP+ 2-oxidoreductase (decarboxylating), EC 1.1.1.44
   NADP + 6-Phospho-D-gluconate <-> NADPH + CO2 + D-Ribulose5-phosphate  (cytosol)

5. D-Ribulose-5-phosphate 3-epimerase, EC 5.1.3.1
   D-Ribulose5-phosphate <-> D-Xylulose5-phosphate  (cytosol)

6. D-Xylulose 5-phosphate D-glyceraldehyde-3-phosphate-lyase, EC 4.1.2.9
   Phosphate + H+ + D-Xylulose5-phosphate -> H2O + Glyceraldehyde3-phosphate + Acetylphosphate  (cytosol)

7. 2-Deoxy-D-ribose-5-phosphate acetaldehyde-lyase, EC 4.1.2.4
   deoxyribose-5-phosphate <-> Acetaldehyde + Glyceraldehyde3-phosphate  (cytosol)

8. Sedoheptulose-7-phosphate:D-glyceraldehyde-3-phosphate, EC 2.2.1.1
   Glyceraldehyde3-phosphate + Sedoheptulose7-phosphate -> ribose-5-phosphate + D-Xylulose5-phosphate  (cytosol)

9. D-Ribose 1,5-phosphomutase, EC 5.4.2.2, 5.4.2.7
   Ribose 1-phosphate <-> ribose-5-phosphate  (cytosol)

10. beta-D-Glucose:NAD+ 1-oxoreductase, EC 1.1.1.47
   NAD + beta-D-Glucose <-> NADH + H+ + Gluconolactone  (cytosol)

11. D-Glucono-1,5-lactone lactonohydrolase, EC 3.1.1.17
   H2O + Gluconolactone -> H+ + GLCN  (cytosol)

12. ATP:D-Gluconate 6-phosphotransferase, EC 2.7.1.12
   ATP + GLCN -> ADP + 6-Phospho-D-gluconate  (cytosol)

13. beta-D-Glucose:NADP+ 1-oxoreductase, EC 1.1.1.47
   NADP + beta-D-Glucose <-> NADPH + H+ + Gluconolactone  (cytosol)

14. 2-Deoxy-D-ribose 1-phosphate 1,5-phosphomutase, EC 5.4.2.7
   deoxyribose-1-phosphate <-> deoxyribose-5-phosphate  (cytosol)

15. glyceraldehyde ferredoxin oxidoreductase, EC 1.2.7.5
   H2O + D-Glyceraldehyde + Oxidizedferredoxin <-> H+ + Glycerate + Reducedferredoxin  (cytosol)

16. glycerate kinase, EC 2.7.1.31
   ATP + Glycerate -> ADP + 2-Phospho-D-glycerate  (cytosol)